One subsystem of Pseudoflavonifractor capillosus strain ATCC 29799 (cgj-tang/MAMBO_MCMC_run), a genome-scale metabolic model of Pseudoflavonifractor capillosus ATCC 29799: 3 reactions and 3 genes.
The model file names no subsystems; reactions are grouped by the subsystem or pathway that their identifiers have in BiGG, VMH, KEGG or MetaCyc, so a group may be only a fragment of its pathway.

- L-arabinitol + NADP+ <=> L-arabinose + H+ + NADPH in the cytosol. L-arabinitol:NADP oxidoreductase (EC 1.1.1.21), encoded by 0000000.0.peg.34.
- L-Ribulose 5-phosphate <=> L-Xylulose 5-phosphate in the cytosol. L-ribulose-5-phosphate 3-epimerase (EC 5.1.3.22, 5.-.-.-), encoded by 411467.6.peg.132.
- ATP + L-xylulose <=> ADP + H+ + L-Xylulose 1-phosphate in the cytosol. Rhamnulokinase (EC 2.7.1.5), encoded by 0000000.0.peg.176.

Subsystem: Pentose and glucuronate interconversions